GCA_013304445.1 (dienerlab/2026_strain_course): TCA cycle I (prokaryotic)
Organism: an organism or community that the file does not name
15 reactions and 3 genes.

- H2O + Acetyl-CoA + Oxaloacetate → H+ + CoA + Citrate in the cytosol. acetyl-CoA:oxaloacetate C-acetyltransferase (thioester-hydrolysing) (EC 2.3.3.3, 2.3.3.16, 2.3.3.1), encoded by JAAITA010000013_1_48. KEGG R00351; MetaNetX MNXR96920.
- Citrate ⇌ Isocitrate in the cytosol. citrate hydroxymutase (EC 4.2.1.3), encoded by JAAITA010000025_1_1. KEGG R01324; MetaNetX MNXR95384.
- NADP + Isocitrate → CO2 + NADPH + 2-Oxoglutarate in the cytosol. Isocitrate:NADP+ oxidoreductase (decarboxylating) (EC 1.1.1.42), encoded by JAAITA010000013_1_46. KEGG R00267; MetaNetX MNXR100781.
- NADP + Isocitrate ⇌ H+ + NADPH + Oxalosuccinate in the cytosol. Isocitrate:NADP+ oxidoreductase (decarboxylating) (EC 1.1.1.42), encoded by JAAITA010000013_1_46. KEGG R01899; MetaNetX MNXR105340.
- H+ + Oxalosuccinate → CO2 + 2-Oxoglutarate in the cytosol. oxalosuccinate carboxy-lyase (2-oxoglutarate-forming) (EC 1.1.1.42), encoded by JAAITA010000013_1_46. KEGG R00268; MetaNetX MNXR105305.
- NADP + D-threo-Isocitric acid ⇌ H+ + NADPH + Oxalosuccinate in the cytosol. Isocitrate:NADP+ oxidoreductase (EC 1.1.1.42), encoded by JAAITA010000013_1_46.
- NADP + D-erythro-Isocitric acid ⇌ H+ + NADPH + Oxalosuccinate in the cytosol. Isocitrate:NADP+ oxidoreductase (EC 1.1.1.42), encoded by JAAITA010000013_1_46.
- Isocitrate ⇌ H2O + cis-Aconitate in the cytosol. isocitrate hydro-lyase (cis-aconitate-forming) (EC 4.2.1.3), encoded by JAAITA010000025_1_1. KEGG R01900; MetaNetX MNXR95387.
- Citrate ⇌ H2O + cis-Aconitate in the cytosol. citrate hydro-lyase (cis-aconitate-forming) (EC 4.2.1.3), encoded by JAAITA010000025_1_1. KEGG R01325; MetaNetX MNXR95386.
- D-threo-Isocitric acid ⇌ H2O + cis-Aconitate in the cytosol. isocitrate hydro-lyase (cis-aconitate-forming) (EC 4.2.1.3), encoded by JAAITA010000025_1_1.
- D-erythro-Isocitric acid ⇌ H2O + cis-Aconitate in the cytosol. isocitrate hydro-lyase (cis-aconitate-forming) (EC 4.2.1.3), encoded by JAAITA010000025_1_1.
- Citrate ⇌ D-threo-Isocitric acid in the cytosol. citrate hydroxymutase (EC 4.2.1.3), encoded by JAAITA010000025_1_1.
- NADP + D-threo-Isocitric acid → CO2 + NADPH + 2-Oxoglutarate in the cytosol. Isocitrate:NADP+ oxidoreductase (decarboxylating) (EC 1.1.1.42), encoded by JAAITA010000013_1_46.
- Citrate ⇌ D-erythro-Isocitric acid in the cytosol. citrate hydroxymutase (EC 4.2.1.3), encoded by JAAITA010000025_1_1.
- NADP + D-erythro-Isocitric acid → CO2 + NADPH + 2-Oxoglutarate in the cytosol. Isocitrate:NADP+ oxidoreductase (decarboxylating) (EC 1.1.1.42), encoded by JAAITA010000013_1_46.

Genes: JAAITA010000013_1_46, JAAITA010000013_1_48, JAAITA010000025_1_1